Sphingolipid metabolism in [Escherichia coli] CIM:MAG 560 (metagenomic species pangenome msp_1863)
Subsystem of Gut microbiome atlas model msp_1863, a genome-scale metabolic model of [Escherichia coli] CIM:MAG 560 (metagenomic species pangenome msp_1863). It holds 5 reactions.
The model file names no subsystems; reactions are grouped by the subsystem or pathway that their identifiers have in BiGG, VMH, KEGG or MetaCyc, so a group may be only a fragment of its pathway.

1. Sphinganine:NADP+ 3-oxidoreductase, EC 1.1.1.102
   NADPH + H+ + 3-Dehydrosphinganine → NADP + Sphinganine  (cytosol)

2. beta-D-Galactosyl-1,4-beta-D-glucosylceramide galactohydrolase, EC 3.2.1.23
   H2O + LacCer → beta D-Galactose + Glucocerebroside  (cytosol)

3. Acylneuraminyl hydrolase, EC 3.2.1.18
   H2O + GM4 → Neu5Ac + Cerebroside  (cytosol)

4. beta-D-Galactosyl-1,4-beta-D-glucosylceramide galactohydrolase, EC 3.2.1.23
   H2O + LacCer → Galactose + Glucocerebroside  (cytosol)

5. Digalactosylceramide galactohydrolase, EC 3.2.1.22
   H2O + Digalactosylceramide → Galactose + Cerebroside  (cytosol)